One subsystem of KBase model GCF_000277125.1, a genome-scale metabolic model of Mycobacterium intracellulare ATCC 13950: 3 reactions and 3 genes.
The model file names no subsystems; reactions are grouped by the subsystem or pathway that their identifiers have in BiGG, VMH, KEGG or MetaCyc, so a group may be only a fragment of its pathway.

1. 6-Carboxyhexanoyl-CoA:L-alanine C-carboxyhexanoyltransferase (decarboxylating), EC 2.3.1.47
   L-Alanine + H+ + Pimeloyl-CoA -> CoA + CO2 + 8-Amino-7-oxononanoate  (cytosol)
   Genes: OCU_RS39750

2. S-Adenosyl-L-methionine:8-amino-7-oxononanoate aminotransferase, EC 2.6.1.62
   S-Adenosyl-L-methionine + 8-Amino-7-oxononanoate <-> 7-8-Diaminononanoate + S-Adenosyl-4-methylthio-2-oxobutanoate  (cytosol)
   Genes: OCU_RS39755

3. 7,8-Diaminononanoate:carbon-dioxide cyclo-ligase, EC 6.3.3.3
   ATP + CO2 + 7-8-Diaminononanoate -> ADP + Phosphate + 3 H+ + Dethiobiotin  (cytosol)
   Genes: bioD

Subsystem: Biotin metabolism